Squalene and cholesterol synthesis in Clostridium bolteae 90A9
Subsystem of AGORA2 Clostridium bolteae 90A9, a genome-scale metabolic model of Clostridium bolteae 90A9, version 2.01. It holds 4 reactions and 6 genes.

reaction | equation | compartment | EC | gene rule | PMID
Diphosphomevalonate Decarboxylase, Cytosol | (R)-5-Diphosphomevalonate + ATP -> ADP + Carbon dioxide + Isopentenyl diphosphate + hydrogenphosphate | cytosol | - | HMPREF1085_RS11140 [WP_002575471.1] or HMPREF1085_RS19560 [WP_002576833.1] | -
Isopentenyl-Diphosphate D-Isomerase | Isopentenyl diphosphate <-> Dimethylallyl diphosphate | cytosol | 5.3.3.2 | HMPREF1085_RS12750 [WP_002575751.1] or HMPREF1085_RS12750 | -
(2E,6E)-farnesyl-diphosphate diphosphate-lyase(alpha-farnesene-forming) | Farnesyl diphosphate <-> alpha-Farnesene + Diphosphate | cytosol | - | aroC [HMPREF1085_RS19485] or aroC [WP_002568999.1] | -
Mevalonate Kinase (ATP) Cytosol | ATP + (R)-mevalonate -> (R)-5-phosphonatomevalonate(3-) + ADP + proton | cytosol | - | HMPREF1085_RS01265 or HMPREF1085_RS05205 or HMPREF1085_RS01265 [WP_002573912.1] or HMPREF1085_RS05205 [WP_002574529.1] | -

Genes: HMPREF1085_RS11140, HMPREF1085_RS19560, aroC, HMPREF1085_RS12750, HMPREF1085_RS01265, HMPREF1085_RS05205